cvulgaris_SEED_model (BioSystemsUM/merlinv4_paper): One carbon pool by folate
Organism: an organism or community that the file does not name
14 reactions and 11 genes.
The model file names no subsystems; reactions are grouped by the subsystem or pathway that their identifiers have in BiGG, VMH, KEGG or MetaCyc, so a group may be only a fragment of its pathway.

1. 5,6,7,8-Tetrahydrofolate:NADP+ oxidoreductase (rxn00686_c0), EC 1.5.1.3
   NADP + Tetrahydrofolate <=> NADPH + H+ + Dihydrofolate  (cytosol_0)
   Genes: maker_Scaffold_2594-augustus-gene-0.16-mRNA-1

2. 5,6,7,8-Tetrahydrofolate:NADP+ oxidoreductase (rxn00686_m0), EC 1.5.1.3
   NADP + Tetrahydrofolate <=> NADPH + H+ + Dihydrofolate  (mitochondria_0)
   Genes: maker_Scaffold_2594-augustus-gene-0.16-mRNA-1

3. Formate:tetrahydrofolate ligase (ADP-forming) (rxn00690_c0), EC 6.3.4.3
   ATP + Formate + Tetrahydrofolate <=> ADP + Phosphate + 10-Formyltetrahydrofolate  (cytosol_0)
   Genes: genemark_Scaffold_874-abinit-gene-0.8-mRNA-1

4. 5,10-Methenyltetrahydrofolate 5-hydrolase(decyclizing) (rxn01211_c0), EC 3.5.4.9
   H2O + 5-10-Methenyltetrahydrofolate <=> H+ + 10-Formyltetrahydrofolate  (cytosol_0)
   Genes: maker_Scaffold_1201-augustus-gene-0.50-mRNA-1 or genemark_Scaffold_126-abinit-gene-0.40-mRNA-1 or genemark_Scaffold_33-abinit-gene-0.40-mRNA-1

5. 5,10-methylenetetrahydrofolate:NADP+ oxidoreductase (rxn00907_d0), EC 1.5.1.5
   NADP + 5-10-Methylenetetrahydrofolate <=> NADPH + 5-10-Methenyltetrahydrofolate  (stroma_0)
   Genes: maker_Scaffold_1201-augustus-gene-0.50-mRNA-1 or genemark_Scaffold_33-abinit-gene-0.40-mRNA-1 or genemark_Scaffold_126-abinit-gene-0.40-mRNA-1

6. 5,10-Methenyltetrahydrofolate 5-hydrolase(decyclizing) (rxn01211_d0), EC 3.5.4.9
   H2O + 5-10-Methenyltetrahydrofolate <=> H+ + 10-Formyltetrahydrofolate  (stroma_0)
   Genes: genemark_Scaffold_126-abinit-gene-0.40-mRNA-1 or genemark_Scaffold_33-abinit-gene-0.40-mRNA-1 or maker_Scaffold_1201-augustus-gene-0.50-mRNA-1

7. S Aminomethyldihydrolipoylprotein 6S tetrahydrofolate aminomethyltransferase ammonia forming d0 (rxn01652_d0), EC 2.1.2.10
   H2O + 5-10-Methenyltetrahydrofolate <=> H+ + 5-Formyltetrahydrofolate  (stroma_0)
   Genes: maker_Scaffold_414-augustus-gene-0.124-mRNA-1 or maker_Scaffold_91-augustus-gene-0.25-mRNA-1 or maker_Scaffold_1377-augustus-gene-0.63-mRNA-1 or maker_Scaffold_105-snap-gene-0.221-mRNA-1

8. 5,10-methylenetetrahydrofolate:NADP+ oxidoreductase (rxn00907_m0), EC 1.5.1.5
   NADP + 5-10-Methylenetetrahydrofolate <=> NADPH + 5-10-Methenyltetrahydrofolate  (mitochondria_0)
   Genes: genemark_Scaffold_126-abinit-gene-0.40-mRNA-1 or genemark_Scaffold_33-abinit-gene-0.40-mRNA-1 or maker_Scaffold_1201-augustus-gene-0.50-mRNA-1

9. 5,10-Methenyltetrahydrofolate 5-hydrolase(decyclizing) (rxn01211_m0), EC 3.5.4.9
   H2O + 5-10-Methenyltetrahydrofolate <=> H+ + 10-Formyltetrahydrofolate  (mitochondria_0)
   Genes: maker_Scaffold_1201-augustus-gene-0.50-mRNA-1 or genemark_Scaffold_33-abinit-gene-0.40-mRNA-1 or genemark_Scaffold_126-abinit-gene-0.40-mRNA-1

10. S Aminomethyldihydrolipoylprotein 6S tetrahydrofolate aminomethyltransferase ammonia forming m0 (rxn01652_m0), EC 2.1.2.10
   H2O + 5-10-Methenyltetrahydrofolate <=> H+ + 5-Formyltetrahydrofolate  (mitochondria_0)
   Genes: maker_Scaffold_1377-augustus-gene-0.63-mRNA-1 or maker_Scaffold_91-augustus-gene-0.25-mRNA-1 or maker_Scaffold_414-augustus-gene-0.124-mRNA-1 or maker_Scaffold_105-snap-gene-0.221-mRNA-1

11. 5-Formyltetrahydrofolate cyclo-ligase (ADP-forming) (rxn01653_m0), EC 6.3.3.2
   ATP + 5-Formyltetrahydrofolate => ADP + Phosphate + 5-10-Methenyltetrahydrofolate  (mitochondria_0)
   Genes: genemark_Scaffold_1968-abinit-gene-0.14-mRNA-1 or maker_Scaffold_1512-augustus-gene-0.95-mRNA-1

12. 5-methyltetrahydrofolate:NAD+ oxidoreductase (rxn04954_c0), EC 1.5.1.20
   NAD + 5-Methyltetrahydrofolate <=> NADH + H+ + 5-10-Methylenetetrahydrofolate  (cytosol_0)
   Genes: unknown gene

13. 5,10-methylenetetrahydrofolate:NADP+ oxidoreductase (rxn00907_c0), EC 1.5.1.5
   NADP + 5-10-Methylenetetrahydrofolate <=> NADPH + 5-10-Methenyltetrahydrofolate  (cytosol_0)
   Genes: genemark_Scaffold_126-abinit-gene-0.40-mRNA-1 or genemark_Scaffold_33-abinit-gene-0.40-mRNA-1 or maker_Scaffold_1201-augustus-gene-0.50-mRNA-1

14. S Aminomethyldihydrolipoylprotein 6S tetrahydrofolate aminomethyltransferase ammonia forming (rxn01652_c0), EC 2.1.2.10
   H2O + 5-10-Methenyltetrahydrofolate <=> H+ + 5-Formyltetrahydrofolate  (cytosol_0)
   Genes: maker_Scaffold_105-snap-gene-0.221-mRNA-1 or maker_Scaffold_91-augustus-gene-0.25-mRNA-1 or maker_Scaffold_1377-augustus-gene-0.63-mRNA-1 or maker_Scaffold_414-augustus-gene-0.124-mRNA-1